Xylene degradation in Magnetospirillum magneticum (strain AMB-1 / ATCC 700264)
Subsystem of Path2Models BMID000000141680, a genome-scale metabolic model of Magnetospirillum magneticum (strain AMB-1 / ATCC 700264). It holds 5 reactions and 8 genes.
The model assigns no subsystems; reactions are grouped by the KEGG pathway of their KEGG reaction, so a group may be only a fragment of its pathway. Arrows are two-way because the pipeline did not curate directions.

1. R05297, EC 4.2.1.132, 4.2.1.80
   2-Hydroxy-cis-hex-2,4-dienoate + H2O ⇌ 4-hydroxy-2-oxohexanoate  (intracellular)
   Genes: MetaCyc_GJNU_810_MONOMER

2. R05298, EC 4.1.3.-, 4.1.3.39
   pyruvate + propanal ⇌ 4-hydroxy-2-oxohexanoate  (intracellular)
   Genes: MetaCyc_GJNU_1579_MONOMER

3. R02601, EC 4.2.1.-, 4.2.1.80
   H2O + 2-Hydroxy-2,4-pentadienoate ⇌ 4-hydroxy-2-oxopentanoate  (intracellular)
   Genes: MetaCyc_GJNU_810_MONOMER or MetaCyc_GJNU_814_MONOMER or MetaCyc_GJNU_815_MONOMER or MetaCyc_GJNU_2859_MONOMER or MetaCyc_GJNU_2908_MONOMER

4. 4-hydroxy-2-oxopentanoate pyruvate-lyase (acetaldehyde-forming), EC 4.1.3.39
   pyruvate + acetaldehyde ⇌ 4-hydroxy-2-oxopentanoate  (intracellular)
   Genes: MetaCyc_GJNU_809_MONOMER

5. acetaldehyde:NAD+ oxidoreductase (CoA-acetylating), EC 1.2.1.10
   H(+) + NADH(2-) + acetyl-CoA(4-) ⇌ CoA + acetaldehyde + NAD(+)  (intracellular)
   Genes: MetaCyc_GJNU_174_MONOMER

Genes: MetaCyc_GJNU_810_MONOMER, MetaCyc_GJNU_1579_MONOMER, MetaCyc_GJNU_814_MONOMER, MetaCyc_GJNU_815_MONOMER, MetaCyc_GJNU_2859_MONOMER, MetaCyc_GJNU_2908_MONOMER, MetaCyc_GJNU_809_MONOMER, MetaCyc_GJNU_174_MONOMER